Exchange and demand reactions in Alistipes shahii
Subsystem of 328814.965 (emmamglass/ProbioticsAndWomensHealth), a genome-scale metabolic model of Alistipes shahii. It holds 51 reactions.

Boundary reactions, extracellular, both ways: L-Valine; Riboflavin; L-Leucine; Fe2+; PAN; Thiamin; L-Tyrosine; L-Histidine; K+; Mn2+; Citrulline; Tetrathionate; Na+; L-Tryptophan; Folate; L-Methionine; Deoxyadenosine; Cl-; Phosphate; Co2+; N2; L-Phenylalanine; Nicotinamide; Pyridoxol; Mg; D-Fructose; Ca2+; Oxaloacetate; L-Proline; Deoxycytidine; BIOT; H2O; methymenaquinol 7; H+; D-mannose-6-phosphate; Citrate; Sulfite; L-Alanine; L-Arginine; L-Asparagine; L-Aspartate; L-Cysteine; L-Glutamine; L-Glutamate; Glycine; L-Isoleucine; L-Lysine; L-Serine; L-Threonine; D-Glucose.
Boundary reactions, cytosol, leaves the system: Biomass.